bin26.mdl (vicru93/Community-scale-metabolic-modelling-in-AD): genome-scale metabolic model of an organism or community that the file does not name
File bin26.mdl.xml in the GitHub repository vicru93/Community-scale-metabolic-modelling-in-AD.

The model has 651 reactions, 724 metabolites and 794 genes. Metabolites by compartment: cytosol 682, extracellular space 42.
The model file names no subsystems; reactions are grouped by the subsystem or pathway that their identifiers have in BiGG, VMH, KEGG or MetaCyc, so a group may be only a fragment of its pathway.

Subsystems (reactions, genes):
- Reactions with no subsystem: 76, 69
- Exchange and demand reactions: 43, 0
- Purine metabolism: 36, 38
- Pyrimidine metabolism: 35, 53
- Methane metabolism: 31, 78
- Porphyrin and chlorophyll metabolism: 26, 46
- Glycerophospholipid metabolism: 26, 14
- Phenylalanine, tyrosine and tryptophan biosynthesis: 21, 31
- Glycolysis / Gluconeogenesis: 17, 45
- Transport: 17, 30
- Cysteine and methionine metabolism: 14, 20
- Glycine, serine and threonine metabolism: 14, 31
- Valine, leucine and isoleucine biosynthesis: 14, 26
- Nicotinate and nicotinamide metabolism: 13, 18
- Alanine, aspartate and glutamate metabolism: 13, 36
- Arginine and proline metabolism: 12, 21
- Lysine biosynthesis: 11, 14
- Histidine metabolism: 10, 18
- Terpenoid backbone biosynthesis: 9, 14
- Riboflavin metabolism: 9, 14
- Transport, extracellular: 8, 16
- Streptomycin biosynthesis: 7, 12
- Amino sugar and nucleotide sugar metabolism: 7, 7
- Citrate cycle (TCA cycle): 7, 23
- Inorganic Ion Transport and Metabolism: 7, 20
- archaetidylserine and archaetidylethanolamine biosynthesis: 7, 14
- Pyruvate metabolism: 6, 13
- Transport, Outer Membrane Porin: 6, 3
- methanofuran biosynthesis: 6, 5
- Peptidoglycan biosynthesis: 5, 8
- Glyoxylate and dicarboxylate metabolism: 5, 8
- molybdenum cofactor biosynthesis: 5, 10
- Pantothenate and CoA biosynthesis: 4, 5
- Vitamin B6 metabolism: 4, 10
- Pentose phosphate pathway: 4, 7
- Thiamine metabolism: 4, 10
- Nitrogen metabolism: 4, 12
- Murein Recycling: 4, 2
- Propanoate metabolism: 4, 13
- Lysine degradation: 4, 0
- Fatty acid biosynthesis: 3, 4
- Transport, Inner Membrane: 3, 4
- Inositol phosphate metabolism: 3, 4
- Valine, leucine and isoleucine degradation: 3, 2
- methyl-coenzyme M oxidation to CO2: 3, 7
- Vitamins & Cofactor Biosynthesis: 3, 0
- Coenzyme B Biosynthesis: 3, 0
- Amino Acid Metabolism: 2, 2
- Phenylalanine metabolism: 2, 5
- Pentose and glucuronate interconversions: 2, 2
- Biotin metabolism: 2, 1
- Tyrosine metabolism: 2, 4
- adenosylcobalamin biosynthesis II (aerobic): 2, 2
- Sulfur metabolism: 2, 1
- long-chain fatty acid activation: 2, 2
- Nucleotide Salvage Pathway: 2, 2
- Cofactor and Prosthetic Group Biosynthesis: 2, 6
- reductive acetyl coenzyme A pathway I (homoacetogenic bacteria): 2, 6
- methanogenesis from H2 and CO2: 2, 11
- factor 420 biosynthesis: 2, 6
- tetrahydromethanopterin biosynthesis: 2, 3
- archaetidylinositol biosynthesis: 2, 1
- Tryptophan metabolism: 2, 0
- coenzyme M biosynthesis I: 2, 0
- Fatty Acid Degradation: 2, 0
- (aminomethyl)phosphonate degradation: 1, 2
- Transport, Peroxisomal: 1, 4
- L-lysine biosynthesis I: 1, 2
- Peptidoglycan Metabolism: 1, 4
- Synthesis and degradation of ketone bodies: 1, 2
- Galactose metabolism: 1, 2
- Ubiquinone and other terpenoid-quinone biosynthesis: 1, 4
- D-Glutamine and D-glutamate metabolism: 1, 2
- Glutathione metabolism: 1, 2
- Butanoate metabolism: 1, 2
- enterobacterial common antigen biosynthesis: 1, 2
- Benzoate degradation: 1, 6
- Central Metabolism: 1, 2
- Glycerolipid metabolism: 1, 1
- Fructose and mannose metabolism: 1, 2
- Fatty acid activation: 1, 2
- lactate biosynthesis (archaea): 1, 2
- pyruvate fermentation to acetate and lactate I: 1, 2
- S-methyl-5'-thioadenosine degradation III: 1, 1
- superpathway of branched chain amino acid biosynthesis: 1, 2
- bis(tungstenpterin) cofactor biosynthesis: 1, 4
- ATP biosynthesis: 1, 18
- 6-hydroxymethyl-dihydropterin diphosphate biosynthesis II (Methanocaldococcus): 1, 2
- prenylated FMNH2 biosynthesis: 1, 2
- thioredoxin pathway: 1, 2
- Folate biosynthesis: 1, 2
- thiazole biosynthesis I (facultative anaerobic bacteria): 1, 2
- thiazole component of thiamine diphosphate biosynthesis I: 1, 5
- Transport, Mitochondrial: 1, 0
- aminopropanol phosphate biosynthesis II: 1, 0
- L-lysine degradation VII: 1, 0
- Citric Acid Cycle: 1, 0
- Purine and Pyrimidine Biosynthesis: 1, 0
- 1,3-propanediol biosynthesis (engineered): 1, 0
- Coenzyme M Biosynthesis: 1, 0
- Cysteine Metabolism: 1, 0
- One carbon pool by folate: 1, 0
- Carbon fixation in photosynthetic organisms: 1, 0
- Nucleotide Metabolism: 1, 0

Biomass reaction GramNegativeBiomass: 0.0332 DNA + 0.6256 Protein + 0.2202 mRNA + 0.00548423 CoM + 0.00548423 5-O-({[(2S)-1-{[(1S)-1-carboxylato-4-{[(1S)-1-carboxylato-4-{[(1S)-1,3-dicarboxylatopropyl]amino}-4-oxobutyl]amino}-4-oxobutyl]amino}-1-oxopropan-2-yl]oxy}phosphinato)-1-deoxy-1-(8-hydroxy-2,4-dioxo-2H-pyrimido[4,5-b]quinolin-3-id-10(4H)-yl)-D-ribitol + 0.00548423 Calomide + 0.00548423 HTP + 0.00548423 Tetrahydrofolate + 0.00548423 Acetyl-CoA + 0.00548423 CoA + 0.00548423 NAD + 0.00548423 NADH + 0.00548423 NADP + 0.00548423 NADPH + 0.00548423 Succinyl-CoA + 0.00548423 methanofuran b + 0.00548423 Putrescine + 0.00548423 Spermidine + 0.00548423 ACP + 0.0106068 2,3-bis-O-geranylgeranyl-sn-glycero-1-phosphoethanolamine + 0.0106068 (2S)-2,3-bis{[(3R,7R,11R)-3,7,11,15-tetramethylhexadecyl]oxy}propyl (1S,2R,3S,4S,5R,6R)-2,3,4,6-tetrahydroxy-5-(phosphonatooxy)cyclohexyl phosphate + 0.0106068 2,3-O-diphytanyl-sn-glycero-1-phospho-myo-inositol + 0.0106068 2,3-O-phytanyl-sn-glycero-1-phosphoethanolamine + 0.0106068 (2S,8S,12E,16E,20E)-2-azaniumyl-13,17,21,25-tetramethyl-5-oxido-8-{[(2E,6E,10E)-3,7,11,15-tetramethylhexadeca-2,6,10,14-tetraen-1-yl]oxy}-4,6,10-trioxa-5-phosphahexacosa-12,16,20,24-tetraen-1-oate 5-oxide + 0.0106068 (2S,8S,13R,17R,21R)-2-azaniumyl-13,17,21,25-tetramethyl-5-oxido-8-{[(3R,7R,11R)-3,7,11,15-tetramethylhexadecyl]oxy}-4,6,10-trioxa-5-phosphahexacosan-1-oate 5-oxide + 0.00432681 UDP-glucose + 0.00432681 UDP-galactose + 0.00432681 UDP-N-acetyl-D-galactosamine + 0.00432681 UDPglucuronate + 40 ATP + 40 H2O => 0.00548423 Dimethylbenzimidazole + 0.00548423 Cobinamide + 39.9945 ADP + 0.00548423 apo-ACP + 39.9945 Phosphate + 40 H+ + Biomass